Fatty acid biosynthesis (unsaturated) in an organism or community that the file does not name
Subsystem of workspaceWorkingMsiModel25Aug (franciscozorrilla/Chalmers-iGEM2018), a genome-scale metabolic model of an organism or community that the file does not name. It holds 32 reactions.

1. HMR_2305, EC 2.3.1.199
   malonyl-CoA + oleoyl-CoA -> 3-oxo-11-cis-eicosenoyl-CoA + CO2 + CoA  (system)

2. HMR_2307, EC 1.1.1.330
   3-oxo-11-cis-eicosenoyl-CoA + H+ + NADPH -> 3(S)-hydroxy-11-cis-eicosenoyl-CoA + NADP+  (system)

3. HMR_2309, EC 4.2.1.134
   3(S)-hydroxy-11-cis-eicosenoyl-CoA -> H2O + trans,cis-2,11-eicosadienoyl-CoA  (system)

4. HMR_2311, EC 1.3.1.93
   H+ + NADPH + trans,cis-2,11-eicosadienoyl-CoA -> (11Z)-eicosenoyl-CoA + NADP+  (system)

5. HMR_2315, EC 2.3.1.199
   (11Z)-eicosenoyl-CoA + malonyl-CoA -> 3-oxo-13cis-docosenoyl-CoA + CO2 + CoA  (system)

6. HMR_2317, EC 1.1.1.330
   3-oxo-13cis-docosenoyl-CoA + H+ + NADPH -> 3(S)-hydroxy-13-cis-docosenoyl-CoA + NADP+  (system)

7. HMR_2319, EC 4.2.1.134
   3(S)-hydroxy-13-cis-docosenoyl-CoA -> H2O + trans,cis-2,13-docosadienoyl-CoA  (system)

8. HMR_2321, EC 1.3.1.93
   H+ + NADPH + trans,cis-2,13-docosadienoyl-CoA -> (13Z)-docosenoyl-CoA + NADP+  (system)

9. HMR_2324, EC 2.3.1.199
   (13Z)-docosenoyl-CoA + malonyl-CoA -> 3-oxo-cis-15-tetracosaenoyl-CoA + CO2 + CoA  (system)

10. HMR_2326, EC 1.1.1.330
   3-oxo-cis-15-tetracosaenoyl-CoA + H+ + NADPH -> 3(S)-hydroxy-cis-15-tetracosaenoyl-CoA + NADP+  (system)

11. HMR_2328, EC 4.2.1.134
   3(S)-hydroxy-cis-15-tetracosaenoyl-CoA -> H2O + trans,cis-2,15-tetracosadienoyl-CoA  (system)

12. HMR_2330, EC 1.3.1.93
   H+ + NADPH + trans,cis-2,15-tetracosadienoyl-CoA -> (15Z)-tetracosenoyl-CoA + NADP+  (system)

13. Very-Long-Chain 3-Oxoacyl Coenzyme A Synthase (HMR_2332), EC 2.3.1.199
   (15Z)-tetracosenoyl-CoA + malonyl-CoA -> 3-oxo-hexacosenoyl-CoA + CO2 + CoA  (system)

14. Very-Long-Chain 3-Oxoacyl Coenzyme A Reductase (HMR_2334), EC 1.1.1.330
   3-oxo-hexacosenoyl-CoA + H+ + NADPH -> 3(S)-hydroxy-hexacosenoyl-CoA + NADP+  (system)

15. Very-Long-Chain (3R)-3-Hydroxyacyl Coenzyme A Dehydratase (HMR_2336), EC 4.2.1.134
   3(S)-hydroxy-hexacosenoyl-CoA -> H2O + trans,cis-2,17-hexacosadienoyl-CoA  (system)

16. Very-Long-Chain Enoyl Coenzyme A Reductase (HMR_2338), EC 1.3.1.93
   H+ + NADPH + trans,cis-2,17-hexacosadienoyl-CoA -> hexacosenoyl-CoA + NADP+  (system)

17. Very-Long-Chain 3-Oxoacyl Coenzyme A Synthase (HMR_2342), EC 2.3.1.199
   cis-vaccenoyl-CoA + malonyl-CoA -> 3-oxo-13-cis-eicosenoyl-CoA + CO2 + CoA  (system)

18. Very-Long-Chain 3-Oxoacyl Coenzyme A Reductase (HMR_2343), EC 1.1.1.330
   3-oxo-13-cis-eicosenoyl-CoA + H+ + NADPH -> 3(S)-hydroxy-13-cis-eicosenoyl-CoA + NADP+  (system)

19. Very-Long-Chain (3R)-3-Hydroxyacyl Coenzyme A Dehydratase (HMR_2344), EC 4.2.1.134
   3(S)-hydroxy-13-cis-eicosenoyl-CoA -> H2O + trans,cis-2,13-eicosadienoyl-CoA  (system)

20. Very-Long-Chain Enoyl Coenzyme A Reductase (HMR_2345), EC 1.3.1.93
   H+ + NADPH + trans,cis-2,13-eicosadienoyl-CoA -> (13Z)-eicosenoyl-CoA + NADP+  (system)

21. Very-Long-Chain 3-Oxoacyl Coenzyme A Synthase (HMR_2347), EC 2.3.1.199
   (7Z)-octadecenoyl-CoA + malonyl-CoA -> 3-oxo-9-cis-eicosenoyl-CoA + CO2 + CoA  (system)

22. Very-Long-Chain 3-Oxoacyl Coenzyme A Reductase (HMR_2348), EC 1.1.1.330
   3-oxo-9-cis-eicosenoyl-CoA + H+ + NADPH -> 3(S)-hydroxy-9-cis-eicosenoyl-CoA + NADP+  (system)

23. Very-Long-Chain (3R)-3-Hydroxyacyl Coenzyme A Dehydratase (HMR_2349), EC 4.2.1.134
   3(S)-hydroxy-9-cis-eicosenoyl-CoA -> H2O + trans,cis-2,9-eicosadienoyl-CoA  (system)

24. Very-Long-Chain Enoyl Coenzyme A Reductase (HMR_2350), EC 1.3.1.93
   H+ + NADPH + trans,cis-2,9-eicosadienoyl-CoA -> 9-eicosenoyl-CoA + NADP+  (system)

25. Very-Long-Chain 3-Oxoacyl Coenzyme A Synthase (HMR_2353), EC 2.3.1.199
   9-eicosenoyl-CoA + malonyl-CoA -> 3-oxo-11cis-docosenoyl-CoA + CO2 + CoA  (system)

26. Very-Long-Chain 3-Oxoacyl Coenzyme A Reductase (HMR_2354), EC 1.1.1.330
   3-oxo-11cis-docosenoyl-CoA + H+ + NADPH -> 3(S)-hydroxy-11-cis-docosenoyl-CoA + NADP+  (system)

27. Very-Long-Chain (3R)-3-Hydroxyacyl Coenzyme A Dehydratase (HMR_2355), EC 4.2.1.134
   3(S)-hydroxy-11-cis-docosenoyl-CoA -> H2O + trans,cis-2,11-docosadienoyl-CoA  (system)

28. Very-Long-Chain Enoyl Coenzyme A Reductase (HMR_2356), EC 1.3.1.93
   H+ + NADPH + trans,cis-2,11-docosadienoyl-CoA -> (11Z)-docosenoyl-CoA + NADP+  (system)

29. Very-Long-Chain 3-Oxoacyl Coenzyme A Synthase (HMR_2361), EC 2.3.1.199
   (6Z,9Z)-octadecadienoyl-CoA + malonyl-CoA -> 3-oxo-eicosadienoyl-CoA + CO2 + CoA  (system)

30. Very-Long-Chain 3-Oxoacyl Coenzyme A Reductase (HMR_2362), EC 1.1.1.330
   3-oxo-eicosadienoyl-CoA + H+ + NADPH -> 3(S)-hydroxy-3-oxo-eicosadienoyl-CoA + NADP+  (system)

31. Very-Long-Chain (3R)-3-Hydroxyacyl Coenzyme A Dehydratase (HMR_2363), EC 4.2.1.134
   3(S)-hydroxy-3-oxo-eicosadienoyl-CoA -> H2O + trans,cis-2,8,11-eicosatrienoyl-CoA  (system)

32. Very-Long-Chain Enoyl Coenzyme A Reductase (HMR_2364), EC 1.3.1.93
   H+ + NADPH + trans,cis-2,8,11-eicosatrienoyl-CoA -> (8Z,11Z)-eicosadienoyl-CoA + NADP+  (system)